HepG2_ecModel_batch (SysBioChalmers/EnzymeConstrained_humanModels): Transport (part 14 of 78)
Organism: an organism or community that the file does not name
16366 reactions and 2061 genes.
The model file names no subsystems; reactions are grouped by the subsystem or pathway that their identifiers have in BiGG, VMH, KEGG or MetaCyc, so a group may be only a fragment of its pathway.

reaction | equation | compartment | EC | gene rule | PMID
HMR_2014No1: (No1) | 4-androstene-3,17-dione [cytosol] + H+ [cytosol] + NADPH [cytosol] + 0.00277778 prot_P51857 [extracellular] => 5alpha-androstane-3,17-dione [cytosol] + NADP+ [cytosol] | several | - | - | -
HMR_2014_REVNo1: (reversible) (No1) | 5alpha-androstane-3,17-dione [cytosol] + NADP+ [cytosol] + 0.0014245 prot_P51857 [extracellular] => 4-androstene-3,17-dione [cytosol] + H+ [cytosol] + NADPH [cytosol] | several | - | - | -
draw_prot_P05108 | 60.1017 prot_pool [peroxisome] => prot_P05108 [extracellular] | several | - | CYP11A1 [unknown_163] | -
draw_prot_P05165 | 80.0583 prot_pool [peroxisome] => prot_P05165 [extracellular] | several | - | PCCA | -
HMR_3208No2: (No2) | pmet_HMR_3208 [mitochondria] + 0.000138889 prot_P05165 [extracellular] => ADP [mitochondria] + methylmalonyl-CoA [mitochondria] + Pi [mitochondria] | several | - | - | -
HMR_3213No1: (No1) | methylmalonyl-CoA [mitochondria] + 1.15741e-06 prot_Q96PE7 [extracellular] => (R)-methylmalonyl-CoA [mitochondria] | several | - | - | -
draw_prot_P05166 | 58.2152 prot_pool [peroxisome] => prot_P05166 [extracellular] | several | - | PCCB | -
HMR_3208No1: (No1) | pmet_HMR_3208 [mitochondria] + 0.000138889 prot_P05166 [extracellular] => ADP [mitochondria] + methylmalonyl-CoA [mitochondria] + Pi [mitochondria] | several | - | - | -
draw_prot_P05177 | 58.2938 prot_pool [peroxisome] => prot_P05177 [extracellular] | several | - | CYP1A2 | -
HMR_6653No1: (No1) | 9-cis-retinal [cytosol] + H+ [cytosol] + NADPH [cytosol] + O2 [cytosol] + 2.17865e-05 prot_P05177 [extracellular] => 4-OH-9-cis-retinal [cytosol] + H2O [cytosol] + NADP+ [cytosol] | several | - | - | -
HMR_6655No1: (No1) | 4-OH-9-cis-retinal [cytosol] + NADPH [cytosol] + O2 [cytosol] + 2.17865e-05 prot_P05177 [extracellular] => 4-oxo-9-cis-retinal [cytosol] + H+ [cytosol] + H2O [cytosol] + NADP+ [cytosol] | several | - | - | -
draw_prot_P05181 | 56.8484 prot_pool [peroxisome] => prot_P05181 [extracellular] | several | - | CYP2E1 | -
draw_prot_P05186 | 57.3042 prot_pool [peroxisome] => prot_P05186 [extracellular] | several | - | ALPL [unknown_164] | -
draw_prot_P05413 | 14.8578 prot_pool [peroxisome] => prot_P05413 [extracellular] | several | - | FABP3 | -
HMR_0155No1: (No1) | pmet_HMR_0155 [extracellular] + 6.34196e-06 prot_P05413 [extracellular] => butyrate [cytosol] | several | - | - | -
HMR_0164No1: (No1) | 4.62963e-05 prot_P05413 [extracellular] + pmet_HMR_0164 [extracellular] => valeric acid [cytosol] | several | - | - | -
HMR_0167No1: (No1) | 4.62963e-05 prot_P05413 [extracellular] + pmet_HMR_0167 [extracellular] => hexanoic acid [cytosol] | several | - | - | -
HMR_0170No1: (No1) | 4.62963e-05 prot_P05413 [extracellular] + pmet_HMR_0170 [extracellular] => heptylic acid [cytosol] | several | - | - | -
HMR_0173No1: (No1) | 4.62963e-05 prot_P05413 [extracellular] + pmet_HMR_0173 [extracellular] => octanoic acid [cytosol] | several | - | - | -
HMR_0176No1: (No1) | 4.62963e-05 prot_P05413 [extracellular] + pmet_HMR_0176 [extracellular] => nonanoic acid [cytosol] | several | - | - | -
HMR_0179No1: (No1) | 4.62963e-05 prot_P05413 [extracellular] + pmet_HMR_0179 [extracellular] => decanoic acid [cytosol] | several | - | - | -
HMR_0183No1: (No1) | 4.62963e-05 prot_P05413 [extracellular] + pmet_HMR_0183 [extracellular] => undecylic acid [cytosol] | several | - | - | -
HMR_0187No1: (No1) | 4.62963e-05 prot_P05413 [extracellular] + pmet_HMR_0187 [extracellular] => lauric acid [cytosol] | several | - | - | -
HMR_0191No1: (No1) | 4.62963e-05 prot_P05413 [extracellular] + pmet_HMR_0191 [extracellular] => tridecylic acid [cytosol] | several | - | - | -
HMR_0195No1: (No1) | 4.62963e-05 prot_P05413 [extracellular] + pmet_HMR_0195 [extracellular] => myristic acid [cytosol] | several | - | - | -
HMR_0199No1: (No1) | 4.62963e-05 prot_P05413 [extracellular] + pmet_HMR_0199 [extracellular] => (9E)-tetradecenoic acid [cytosol] | several | - | - | -
HMR_0203No1: (No1) | 4.62963e-05 prot_P05413 [extracellular] + pmet_HMR_0203 [extracellular] => (7Z)-tetradecenoic acid [cytosol] | several | - | - | -
HMR_0208No1: (No1) | 4.62963e-05 prot_P05413 [extracellular] + pmet_HMR_0208 [extracellular] => physeteric acid [cytosol] | several | - | - | -
HMR_0212No1: (No1) | 4.62963e-05 prot_P05413 [extracellular] + pmet_HMR_0212 [extracellular] => pentadecylic acid [cytosol] | several | - | - | -
HMR_0216No1: (No1) | 0.0106838 prot_P05413 [extracellular] + pmet_HMR_0216 [extracellular] => palmitate [cytosol] | several | - | - | -
HMR_0225No1: (No1) | 4.62963e-05 prot_P05413 [extracellular] + pmet_HMR_0225 [extracellular] => palmitolate [cytosol] | several | - | - | -
HMR_0232No1: (No1) | 4.62963e-05 prot_P05413 [extracellular] + pmet_HMR_0232 [extracellular] => 7-palmitoleic acid [cytosol] | several | - | - | -
HMR_0236No1: (No1) | 4.62963e-05 prot_P05413 [extracellular] + pmet_HMR_0236 [extracellular] => margaric acid [cytosol] | several | - | - | -
HMR_0240No1: (No1) | 4.62963e-05 prot_P05413 [extracellular] + pmet_HMR_0240 [extracellular] => (10Z)-heptadecenoic acid [cytosol] | several | - | - | -
HMR_0244No1: (No1) | 4.62963e-05 prot_P05413 [extracellular] + pmet_HMR_0244 [extracellular] => 9-heptadecylenic acid [cytosol] | several | - | - | -
HMR_0248No1: (No1) | 0.00448029 prot_P05413 [extracellular] + pmet_HMR_0248 [extracellular] => stearate [cytosol] | several | - | - | -
HMR_0254No1: (No1) | 4.62963e-05 prot_P05413 [extracellular] + pmet_HMR_0254 [extracellular] => (13Z)-octadecenoic acid [cytosol] | several | - | - | -
HMR_0258No1: (No1) | 4.62963e-05 prot_P05413 [extracellular] + pmet_HMR_0258 [extracellular] => cis-vaccenic acid [cytosol] | several | - | - | -
HMR_0262No1: (No1) | 4.62963e-05 prot_P05413 [extracellular] + pmet_HMR_0262 [extracellular] => oleate [cytosol] | several | - | - | -
HMR_0266No1: (No1) | 4.62963e-05 prot_P05413 [extracellular] + pmet_HMR_0266 [extracellular] => elaidate [cytosol] | several | - | - | -
HMR_0270No1: (No1) | 4.62963e-05 prot_P05413 [extracellular] + pmet_HMR_0270 [extracellular] => (7Z)-octadecenoic acid [cytosol] | several | - | - | -
HMR_0274No1: (No1) | 4.62963e-05 prot_P05413 [extracellular] + pmet_HMR_0274 [extracellular] => (6Z,9Z)-octadecadienoic acid [cytosol] | several | - | - | -
HMR_0278No1: (No1) | 4.62963e-05 prot_P05413 [extracellular] + pmet_HMR_0278 [extracellular] => nonadecylic acid [cytosol] | several | - | - | -
HMR_0282No1: (No1) | 4.62963e-05 prot_P05413 [extracellular] + pmet_HMR_0282 [extracellular] => eicosanoate [cytosol] | several | - | - | -
HMR_0288No1: (No1) | 4.62963e-05 prot_P05413 [extracellular] + pmet_HMR_0288 [extracellular] => (13Z)-eicosenoic acid [cytosol] | several | - | - | -
HMR_0292No1: (No1) | 4.62963e-05 prot_P05413 [extracellular] + pmet_HMR_0292 [extracellular] => cis-gondoic acid [cytosol] | several | - | - | -
HMR_0296No1: (No1) | 4.62963e-05 prot_P05413 [extracellular] + pmet_HMR_0296 [extracellular] => 9-eicosenoic acid [cytosol] | several | - | - | -
HMR_0300No1: (No1) | 4.62963e-05 prot_P05413 [extracellular] + pmet_HMR_0300 [extracellular] => 8,11-eicosadienoic acid [cytosol] | several | - | - | -
HMR_0304No1: (No1) | 4.62963e-05 prot_P05413 [extracellular] + pmet_HMR_0304 [extracellular] => mead acid [cytosol] | several | - | - | -
HMR_0308No1: (No1) | 4.62963e-05 prot_P05413 [extracellular] + pmet_HMR_0308 [extracellular] => henicosanoic acid [cytosol] | several | - | - | -
HMR_0312No1: (No1) | 4.62963e-05 prot_P05413 [extracellular] + pmet_HMR_0312 [extracellular] => behenic acid [cytosol] | several | - | - | -
HMR_0318No1: (No1) | 4.62963e-05 prot_P05413 [extracellular] + pmet_HMR_0318 [extracellular] => cis-erucic acid [cytosol] | several | - | - | -
HMR_0322No1: (No1) | 4.62963e-05 prot_P05413 [extracellular] + pmet_HMR_0322 [extracellular] => cis-cetoleic acid [cytosol] | several | - | - | -
HMR_0326No1: (No1) | 4.62963e-05 prot_P05413 [extracellular] + pmet_HMR_0326 [extracellular] => tricosanoic acid [cytosol] | several | - | - | -
HMR_0330No1: (No1) | 4.62963e-05 prot_P05413 [extracellular] + pmet_HMR_0330 [extracellular] => lignocerate [cytosol] | several | - | - | -
HMR_0336No1: (No1) | 4.62963e-05 prot_P05413 [extracellular] + pmet_HMR_0336 [extracellular] => nervonic acid [cytosol] | several | - | - | -
HMR_0340No1: (No1) | 4.62963e-05 prot_P05413 [extracellular] + pmet_HMR_0340 [extracellular] => cerotic acid [cytosol] | several | - | - | -
HMR_0344No1: (No1) | 4.62963e-05 prot_P05413 [extracellular] + pmet_HMR_0344 [extracellular] => ximenic acid [cytosol] | several | - | - | -
HMR_0348No1: (No1) | 4.62963e-05 prot_P05413 [extracellular] + pmet_HMR_0348 [extracellular] => linolenate [cytosol] | several | - | - | -
HMR_0352No1: (No1) | 4.62963e-05 prot_P05413 [extracellular] + pmet_HMR_0352 [extracellular] => stearidonic acid [cytosol] | several | - | - | -
HMR_0356No1: (No1) | 4.62963e-05 prot_P05413 [extracellular] + pmet_HMR_0356 [extracellular] => omega-3-arachidonic acid [cytosol] | several | - | - | -
HMR_0360No1: (No1) | 4.62963e-05 prot_P05413 [extracellular] + pmet_HMR_0360 [extracellular] => EPA [cytosol] | several | - | - | -
HMR_0364No1: (No1) | 4.62963e-05 prot_P05413 [extracellular] + pmet_HMR_0364 [extracellular] => DPA [cytosol] | several | - | - | -
HMR_0368No1: (No1) | 4.62963e-05 prot_P05413 [extracellular] + pmet_HMR_0368 [extracellular] => (9Z,12Z,15Z,18Z,21Z)-TPA [cytosol] | several | - | - | -
draw_prot_P05423 | 44.3955 prot_pool [peroxisome] => prot_P05423 [extracellular] | several | - | POLR3D | -
HMR_7161No31: (No31) | pmet_HMR_7161 [cytosol] + 9.27644e-07 prot_P05423 [extracellular] => PPi [cytosol] + RNA [cytosol] | several | - | - | -
draw_prot_P05496 | 14.2766 prot_pool [peroxisome] => prot_P05496 [extracellular] | several | - | ATP5G1 [unknown_165] | -
HMR_6916No98: (No98) | pmet_HMR_6916 [mitochondria] + 1.16713e-06 prot_P05496 [extracellular] => ATP [mitochondria] + 4 H+ [mitochondria] + H2O [mitochondria] | several | - | - | -
draw_prot_P06132 | 40.7866 prot_pool [peroxisome] => prot_P06132 [extracellular] | several | - | UROD | -
HMR_4750No1: (No1) | uroporphyrinogen III [cytosol] + 0.000876271 prot_P06132 [extracellular] => 4 CO2 [cytosol] + coproporphyrinogen III [cytosol] | several | - | - | -
HMR_4752No1: (No1) | coproporphyrinogen III [cytosol] + O2 [cytosol] + 0.0163399 prot_P36551 [extracellular] => 2 CO2 [cytosol] + 2 H2O [cytosol] + protoporphyrinogen IX [cytosol] | several | - | - | -
HMR_4772No1: (No1) | uroporphyrinogen I [cytosol] + 0.000876271 prot_P06132 [extracellular] => 4 CO2 [cytosol] + coproporphyrinogen I [cytosol] | several | - | - | -
draw_prot_P06133 | 60.5119 prot_pool [peroxisome] => prot_P06133 [extracellular] | several | - | UGT2B4 | -
HMR_7984No2: (No2) | pmet_HMR_7984 [endoplasmic reticulum] + 1.93992e-07 prot_P06133 [extracellular] => 16-glucuronide-estriol [endoplasmic reticulum] + UDP [endoplasmic reticulum] | several | - | - | -
HMR_7987No2: (No2) | 1.93992e-07 prot_P06133 [extracellular] + pmet_HMR_7987 [endoplasmic reticulum] => 5alpha-dihydrotestosterone-glucuronide [endoplasmic reticulum] + UDP [endoplasmic reticulum] | several | - | - | -
draw_prot_P06213 | 156.331 prot_pool [peroxisome] => prot_P06213 [extracellular] | several | - | INSR | -
HMR_7617No50: (No50) | pmet_HMR_7617 [cytosol] + 5.05051e-06 prot_P06213 [extracellular] => tyrosine-phosphate [cytosol] + ADP [cytosol] | several | - | - | -
draw_prot_P06241 | 60.7612 prot_pool [peroxisome] => prot_P06241 [extracellular] | several | - | FYN | -
HMR_7617No2: (No2) | pmet_HMR_7617 [cytosol] + 5.05051e-06 prot_P06241 [extracellular] => tyrosine-phosphate [cytosol] + ADP [cytosol] | several | - | - | -
draw_prot_P06493 | 34.0951 prot_pool [peroxisome] => prot_P06493 [extracellular] | several | - | CDK1 | -
HMR_9577No226: (No226) | pmet_HMR_9577 [cytosol] + 0.000992063 prot_P06493 [extracellular] => ADP [cytosol] + phosphoprotein [cytosol] | several | - | - | -
draw_prot_P06576 | 56.5594 prot_pool [peroxisome] => prot_P06576 [extracellular] | several | - | ATP5B [unknown_166] | -
draw_prot_P06732 | 43.1006 prot_pool [peroxisome] => prot_P06732 [extracellular] | several | - | CKM [unknown_167] | -
HMR_8427No1: (No1) | pmet_HMR_8427 [mitochondria] + 5.74752e-07 prot_P06732 [extracellular] => ATP [mitochondria] + creatine [mitochondria] | several | - | - | -
HMR_4584No1: (No1) | 6.66134e-07 prot_P06732 [extracellular] + pmet_HMR_4584 [cytosol] => ADP [cytosol] + creatine-phosphate [cytosol] + 2 H+ [cytosol] | several | - | - | -
HMR_8427_REVNo1: (reversible) (No1) | 6.66134e-07 prot_P06732 [extracellular] + pmet_HMR_8427_REV [mitochondria] => ADP [mitochondria] + creatine-phosphate [mitochondria] + 2 H+ [mitochondria] | several | - | - | -
HMR_4584_REVNo1: (reversible) (No1) | 5.74752e-07 prot_P06732 [extracellular] + pmet_HMR_4584_REV [cytosol] => ATP [cytosol] + creatine [cytosol] | several | - | - | -
HMR_4583No1: (No1) | creatine [cytosol] + SAH [cytosol] + 7.30994e-05 prot_Q14353 [extracellular] => guanidinoacetate [cytosol] + SAM [cytosol] | several | - | - | -
HMR_4583_REVNo1: (reversible) (No1) | guanidinoacetate [cytosol] + SAM [cytosol] + 0.00342936 prot_Q14353 [extracellular] => creatine [cytosol] + SAH [cytosol] | several | - | - | -
draw_prot_P06733 | 47.1684 prot_pool [peroxisome] => prot_P06733 [extracellular] | several | - | ENO1 [unknown_168] | -
HMR_4363No1: (No1) | pmet_HMR_4363 [cytosol] + 3.40081e-06 prot_P06733 [extracellular] => H2O [cytosol] + PEP [cytosol] | several | - | - | -
HMR_4529No1: (No1) | H2O [cytosol] + N-acetylmannosamine-6-phosphate [cytosol] + PEP [cytosol] + 0.000212044 prot_Q9NR45 [extracellular] => N-acetylneuraminate-9-phosphate [cytosol] + Pi [cytosol] | several | - | - | -
HMR_4530No1: (No1) | H2O [cytosol] + N-acetylneuraminate-9-phosphate [cytosol] + 2.86074e-07 prot_Q8TBE9 [extracellular] => N-acetylneuraminate [cytosol] + Pi [cytosol] | several | - | - | -
HMR_4363_REVNo1: (reversible) (No1) | 3.40081e-06 prot_P06733 [extracellular] + pmet_HMR_4363_REV [cytosol] => 2-phospho-D-glycerate [cytosol] | several | - | - | -
draw_prot_P06737 | 97.1475 prot_pool [peroxisome] => prot_P06737 [extracellular] | several | - | PYGL | -
HMR_5398No1: (No1) | pmet_HMR_5398 [cytosol] + 0.277778 prot_P06737 [extracellular] => 3 glucose-1-phosphate [cytosol] + glycogenin G4G4 [cytosol] | several | - | - | -
HMR_5399No1: (No1) | glycogenin G4G4 [cytosol] + 1.08085e-07 prot_P35573 [extracellular] => glycogenin G7G1 [cytosol] | several | - | - | -
HMR_5400No1: (No1) | glycogenin G7G1 [cytosol] + H2O [cytosol] + 1.08085e-07 prot_P35573 [extracellular] => glucose [cytosol] + glycogenin G7 [cytosol] | several | - | - | -
HMR_5401No1: (No1) | 0.277778 prot_P06737 [extracellular] + pmet_HMR_5401 [cytosol] => 7 glucose-1-phosphate [cytosol] + glycogenin [cytosol] | several | - | - | -
draw_prot_P06744 | 63.1464 prot_pool [peroxisome] => prot_P06744 [extracellular] | several | - | GPI | -
HMR_4856No1: (No1) | 8.34168e-08 prot_P06744 [extracellular] + pmet_HMR_4856 [cytosol] => glucose-6-phosphate [endoplasmic reticulum] | several | - | - | -
HMR_4856_REVNo1: (reversible) (No1) | 8.34168e-08 prot_P06744 [extracellular] + pmet_HMR_4856_REV [endoplasmic reticulum] => glucose-6-phosphate [cytosol] | several | - | - | -
draw_prot_P06746 | 38.1772 prot_pool [peroxisome] => prot_P06746 [extracellular] | several | - | POLB | -
HMR_7160No5: (No5) | pmet_HMR_7160 [cytosol] + 0.00677507 prot_P06746 [extracellular] => DNA [cytosol] + PPi [cytosol] | several | - | - | -
draw_prot_P06858 | 53.1619 prot_pool [peroxisome] => prot_P06858 [extracellular] | several | - | LPL [unknown_169] | -
draw_prot_P06865 | 60.7021 prot_pool [peroxisome] => prot_P06865 [extracellular] | several | - | HEXA [unknown_170] | -
HMR_3988No3: (No3) | pmet_HMR_3988 [lysosome] + 2.00321e-07 prot_P06865 [extracellular] => 2 N-acetylglucosamine [lysosome] | several | - | - | -
HMR_7578No3: (No3) | 2.00321e-07 prot_P06865 [extracellular] + pmet_HMR_7578 [lysosome] => (alpha-D-mannosyl)2-beta-D-mannosyl-N-acetylglucosamine [lysosome] + 2 N-acetylglucosamine [lysosome] | several | - | - | -
HMR_7587No3: (No3) | 2.00321e-07 prot_P06865 [extracellular] + pmet_HMR_7587 [lysosome] => (alpha-D-mannosyl)2-beta-D-mannosyl-N-acetylglucosamine [lysosome] + 3 N-acetylglucosamine [lysosome] | several | - | - | -
HMR_0821No3: (No3) | 2.00321e-07 prot_P06865 [extracellular] + pmet_HMR_0821 [cytosol] => LacCer pool [cytosol] + N-acetylgalactosamine [cytosol] | several | - | - | -
HMR_0828No3: (No3) | 2.00321e-07 prot_P06865 [extracellular] + pmet_HMR_0828 [cytosol] => GM3 [cytosol] + N-acetylgalactosamine [cytosol] | several | - | - | -
HMR_0807No3: (No3) | 2.00321e-07 prot_P06865 [extracellular] + pmet_HMR_0807 [cytosol] => globotriaosylceramide [cytosol] + N-acetylgalactosamine [cytosol] | several | - | - | -
HMR_0803No1: (No1) | globotriaosylceramide [cytosol] + H2O [cytosol] + 2.77778e-11 prot_Q9UHE5 [extracellular] => galactose [cytosol] + LacCer pool [cytosol] | several | - | - | -
HMR_0804No3: (No3) | 2.00321e-07 prot_P06865 [extracellular] + pmet_HMR_0804 [lysosome] => galactose [lysosome] + LacCer pool [lysosome] | several | - | - | -
HMR_0786No1: (No1) | H2O [lysosome] + LacCer pool [lysosome] + 1.90694e-06 prot_P16278 [extracellular] => galactose [lysosome] + glucosylceramide pool [lysosome] | several | - | - | -
HMR_0808No3: (No3) | 2.00321e-07 prot_P06865 [extracellular] + pmet_HMR_0808 [lysosome] => globotriaosylceramide [lysosome] + N-acetylgalactosamine [lysosome] | several | - | - | -
HMR_0836No3: (No3) | 2.00321e-07 prot_P06865 [extracellular] + pmet_HMR_0836 [lysosome] => GM2A [lysosome] + GM3 [lysosome] + N-acetylgalactosamine [lysosome] | several | - | - | -
HMR_7503No6: (No6) | 2.00321e-07 prot_P06865 [extracellular] + pmet_HMR_7503 [lysosome] => chondroitin sulfate A (GalNAc4S-GlcA), degradation product 2 [lysosome] + N-acetylgalactosamine [lysosome] + sulfate [lysosome] | several | - | - | -
HMR_7505No1: (No1) | chondroitin sulfate A (GalNAc4S-GlcA), degradation product 2 [lysosome] + H2O [lysosome] + 1.00644e-06 prot_P08236 [extracellular] => chondroitin sulfate A (GalNAc4S-GlcA), degradation product 3 [lysosome] + glucuronate [lysosome] | several | - | - | -
HMR_7506No1: (No1) | chondroitin sulfate A (GalNAc4S-GlcA), degradation product 3 [lysosome] + H2O [lysosome] + 3.07992e-06 prot_P15848 [extracellular] => chondroitin sulfate A (GalNAc4S-GlcA), degradation product 4 [lysosome] + sulfate [lysosome] | several | - | - | -
HMR_7504No3: (No3) | 2.00321e-07 prot_P06865 [extracellular] + pmet_HMR_7504 [lysosome] => chondroitin sulfate A (GalNAc4S-GlcA), degradation product 2 [lysosome] + N-acetylgalactosamine [lysosome] | several | - | - | -
HMR_7507No6: (No6) | 2.00321e-07 prot_P06865 [extracellular] + pmet_HMR_7507 [lysosome] => chondroitin sulfate A (GalNAc4S-GlcA), degradation product 5 [lysosome] + N-acetylgalactosamine [lysosome] | several | - | - | -
HMR_7515No6: (No6) | 2.00321e-07 prot_P06865 [extracellular] + pmet_HMR_7515 [lysosome] => chondroitin sulfate B - dermatan sulfate (IdoA2S-GalNAc4S), degradation product 2 [lysosome] + N-acetylgalactosamine [lysosome] + sulfate [lysosome] | several | - | - | -
HMR_7517No1: (No1) | chondroitin sulfate B - dermatan sulfate (IdoA2S-GalNAc4S), degradation product 2 [lysosome] + H2O [lysosome] + 1.25691e-06 prot_P22304 [extracellular] => chondroitin sulfate B - dermatan sulfate (IdoA2S-GalNAc4S), degradation product 3 [lysosome] + sulfate [lysosome] | several | - | - | -
HMR_7516No3: (No3) | 2.00321e-07 prot_P06865 [extracellular] + pmet_HMR_7516 [lysosome] => chondroitin sulfate B - dermatan sulfate (IdoA2S-GalNAc4S), degradation product 2 [lysosome] + N-acetylgalactosamine [lysosome] | several | - | - | -
HMR_7527No3: (No3) | 2.00321e-07 prot_P06865 [extracellular] + pmet_HMR_7527 [lysosome] => chondroitin sulfate C (GalNAc6S-GlcA), degradation product 2 [lysosome] + N-acetylgalactosamine [lysosome] + sulfate [lysosome] | several | - | - | -
HMR_7529No1: (No1) | chondroitin sulfate C (GalNAc6S-GlcA), degradation product 2 [lysosome] + H2O [lysosome] + 1.00644e-06 prot_P08236 [extracellular] => chondroitin sulfate C (GalNAc6S-GlcA), degradation product 3 [lysosome] + glucuronate [lysosome] | several | - | - | -
HMR_7528No3: (No3) | 2.00321e-07 prot_P06865 [extracellular] + pmet_HMR_7528 [lysosome] => chondroitin sulfate C (GalNAc6S-GlcA), degradation product 2 [lysosome] + N-acetylgalactosamine [lysosome] | several | - | - | -
HMR_7531No3: (No3) | 2.00321e-07 prot_P06865 [extracellular] + pmet_HMR_7531 [lysosome] => chondroitin sulfate C (GalNAc6S-GlcA), degradation product 5 [lysosome] + N-acetylgalactosamine [lysosome] + sulfate [lysosome] | several | - | - | -
HMR_7532No3: (No3) | 2.00321e-07 prot_P06865 [extracellular] + pmet_HMR_7532 [lysosome] => chondroitin sulfate C (GalNAc6S-GlcA), degradation product 5 [lysosome] + N-acetylgalactosamine [lysosome] | several | - | - | -
HMR_7543No3: (No3) | 2.00321e-07 prot_P06865 [extracellular] + pmet_HMR_7543 [lysosome] => chondroitin sulfate D (GlcNAc6S-GlcA2S), degradation product 2 [lysosome] + N-acetylgalactosamine [lysosome] + sulfate [lysosome] | several | - | - | -
HMR_7544No3: (No3) | 2.00321e-07 prot_P06865 [extracellular] + pmet_HMR_7544 [lysosome] => chondroitin sulfate D (GlcNAc6S-GlcA2S), degradation product 2 [lysosome] + N-acetylgalactosamine [lysosome] | several | - | - | -
HMR_7548No3: (No3) | 2.00321e-07 prot_P06865 [extracellular] + pmet_HMR_7548 [lysosome] => chondroitin sulfate D (GlcNAc6S-GlcA2S), degradation product 6 [lysosome] + N-acetylgalactosamine [lysosome] + sulfate [lysosome] | several | - | - | -
HMR_7549No3: (No3) | 2.00321e-07 prot_P06865 [extracellular] + pmet_HMR_7549 [lysosome] => chondroitin sulfate D (GlcNAc6S-GlcA2S), degradation product 6 [lysosome] + N-acetylgalactosamine [lysosome] | several | - | - | -
HMR_7559No6: (No6) | 2.00321e-07 prot_P06865 [extracellular] + pmet_HMR_7559 [lysosome] => chondroitin sulfate E (GalNAc4,6diS-GlcA), degradation product 3 [lysosome] + N-acetylgalactosamine [lysosome] + 2 sulfate [lysosome] | several | - | - | -
HMR_7562No1: (No1) | chondroitin sulfate E (GalNAc4,6diS-GlcA), degradation product 3 [lysosome] + H2O [lysosome] + 1.00644e-06 prot_P08236 [extracellular] => chondroitin sulfate E (GalNAc4,6diS-GlcA), degradation product 4 [lysosome] + glucuronate [lysosome] | several | - | - | -
HMR_7564No1: (No1) | chondroitin sulfate E (GalNAc4,6diS-GlcA), degradation product 4 [lysosome] + H2O [lysosome] + 3.07992e-06 prot_P15848 [extracellular] => chondroitin sulfate E (GalNAc4,6diS-GlcA), degradation product 5 [lysosome] + sulfate [lysosome] | several | - | - | -
HMR_7561No3: (No3) | 2.00321e-07 prot_P06865 [extracellular] + pmet_HMR_7561 [lysosome] => chondroitin sulfate E (GalNAc4,6diS-GlcA), degradation product 3 [lysosome] + N-acetylgalactosamine [lysosome] | several | - | - | -
HMR_7563No3: (No3) | 2.00321e-07 prot_P06865 [extracellular] + pmet_HMR_7563 [lysosome] => chondroitin sulfate E (GalNAc4,6diS-GlcA), degradation product 7 [lysosome] + N-acetylgalactosamine [lysosome] + 2 sulfate [lysosome] | several | - | - | -
HMR_7566No3: (No3) | 2.00321e-07 prot_P06865 [extracellular] + pmet_HMR_7566 [lysosome] => chondroitin sulfate E (GalNAc4,6diS-GlcA), degradation product 7 [lysosome] + N-acetylgalactosamine [lysosome] | several | - | - | -
HMR_7572No3: (No3) | 2.00321e-07 prot_P06865 [extracellular] + pmet_HMR_7572 [lysosome] => hyaluronan biosynthesis, precursor 1 [lysosome] + N-acetylglucosamine [lysosome] | several | - | - | -
HMR_7573No1: (No1) | 2 H2O [lysosome] + hyaluronan biosynthesis, precursor 1 [lysosome] + 1.00644e-06 prot_P08236 [extracellular] => glucuronate [lysosome] + N-acetylglucosamine [lysosome] | several | - | - | -
HMR_7382No3: (No3) | 2.00321e-07 prot_P06865 [extracellular] + pmet_HMR_7382 [lysosome] => keratan sulfate I, degradation product 8 [lysosome] + 2 N-acetylglucosamine [lysosome] + sulfate [lysosome] | several | - | - | -
HMR_7383No3: (No3) | 2.00321e-07 prot_P06865 [extracellular] + pmet_HMR_7383 [lysosome] => keratan sulfate I, degradation product 8 [lysosome] + 2 N-acetylglucosamine [lysosome] | several | - | - | -
HMR_7386No3: (No3) | 2.00321e-07 prot_P06865 [extracellular] + pmet_HMR_7386 [lysosome] => keratan sulfate I, degradation product 11 [lysosome] + N-acetylglucosamine [lysosome] | several | - | - | -
HMR_7387No3: (No3) | 2.00321e-07 prot_P06865 [extracellular] + pmet_HMR_7387 [lysosome] => keratan sulfate I, degradation product 11 [lysosome] + N-acetylglucosamine [lysosome] + sulfate [lysosome] | several | - | - | -
HMR_7390No3: (No3) | 2.00321e-07 prot_P06865 [extracellular] + pmet_HMR_7390 [lysosome] => keratan sulfate I, degradation product 14 [lysosome] + N-acetylglucosamine [lysosome] | several | - | - | -
HMR_7391No3: (No3) | 2.00321e-07 prot_P06865 [extracellular] + pmet_HMR_7391 [lysosome] => keratan sulfate I, degradation product 14 [lysosome] + N-acetylglucosamine [lysosome] + sulfate [lysosome] | several | - | - | -
HMR_7394No3: (No3) | 2.00321e-07 prot_P06865 [extracellular] + pmet_HMR_7394 [lysosome] => keratan sulfate I, degradation product 17 [lysosome] + N-acetylglucosamine [lysosome] | several | - | - | -
HMR_7395No3: (No3) | 2.00321e-07 prot_P06865 [extracellular] + pmet_HMR_7395 [lysosome] => keratan sulfate I, degradation product 17 [lysosome] + N-acetylglucosamine [lysosome] + sulfate [lysosome] | several | - | - | -
HMR_7398No3: (No3) | 2.00321e-07 prot_P06865 [extracellular] + pmet_HMR_7398 [lysosome] => keratan sulfate I, degradation product 20 [lysosome] + N-acetylglucosamine [lysosome] + sulfate [lysosome] | several | - | - | -
HMR_7399No3: (No3) | 2.00321e-07 prot_P06865 [extracellular] + pmet_HMR_7399 [lysosome] => keratan sulfate I, degradation product 20 [lysosome] + N-acetylglucosamine [lysosome] | several | - | - | -
HMR_7402No3: (No3) | 2.00321e-07 prot_P06865 [extracellular] + pmet_HMR_7402 [lysosome] => keratan sulfate I, degradation product 23 [lysosome] + N-acetylglucosamine [lysosome] | several | - | - | -
HMR_7403No3: (No3) | 2.00321e-07 prot_P06865 [extracellular] + pmet_HMR_7403 [lysosome] => keratan sulfate I, degradation product 23 [lysosome] + N-acetylglucosamine [lysosome] + sulfate [lysosome] | several | - | - | -
HMR_7406No3: (No3) | 2.00321e-07 prot_P06865 [extracellular] + pmet_HMR_7406 [lysosome] => keratan sulfate I, degradation product 26 [lysosome] + N-acetylglucosamine [lysosome] | several | - | - | -
HMR_7407No3: (No3) | 2.00321e-07 prot_P06865 [extracellular] + pmet_HMR_7407 [lysosome] => keratan sulfate I, degradation product 26 [lysosome] + N-acetylglucosamine [lysosome] + sulfate [lysosome] | several | - | - | -
HMR_7410No3: (No3) | 2.00321e-07 prot_P06865 [extracellular] + pmet_HMR_7410 [lysosome] => keratan sulfate I, degradation product 29 [lysosome] + N-acetylglucosamine [lysosome] | several | - | - | -
HMR_7411No3: (No3) | 2.00321e-07 prot_P06865 [extracellular] + pmet_HMR_7411 [lysosome] => keratan sulfate I, degradation product 29 [lysosome] + N-acetylglucosamine [lysosome] + sulfate [lysosome] | several | - | - | -
HMR_7414No3: (No3) | 2.00321e-07 prot_P06865 [extracellular] + pmet_HMR_7414 [lysosome] => keratan sulfate I, degradation product 32 [lysosome] + N-acetylglucosamine [lysosome] | several | - | - | -
HMR_7415No3: (No3) | 2.00321e-07 prot_P06865 [extracellular] + pmet_HMR_7415 [lysosome] => keratan sulfate I, degradation product 32 [lysosome] + N-acetylglucosamine [lysosome] + sulfate [lysosome] | several | - | - | -
HMR_7418No3: (No3) | 2.00321e-07 prot_P06865 [extracellular] + pmet_HMR_7418 [lysosome] => keratan sulfate I, degradation product 35 [lysosome] + N-acetylglucosamine [lysosome] + sulfate [lysosome] | several | - | - | -
HMR_7419No3: (No3) | 2.00321e-07 prot_P06865 [extracellular] + pmet_HMR_7419 [lysosome] => keratan sulfate I, degradation product 35 [lysosome] + N-acetylglucosamine [lysosome] | several | - | - | -
HMR_7422No3: (No3) | 2.00321e-07 prot_P06865 [extracellular] + pmet_HMR_7422 [lysosome] => keratan sulfate I, degradation product 38 [lysosome] + N-acetylglucosamine [lysosome] | several | - | - | -
HMR_7423No3: (No3) | 2.00321e-07 prot_P06865 [extracellular] + pmet_HMR_7423 [lysosome] => keratan sulfate I, degradation product 38 [lysosome] + N-acetylglucosamine [lysosome] + sulfate [lysosome] | several | - | - | -
HMR_7425No3: (No3) | 2.00321e-07 prot_P06865 [extracellular] + pmet_HMR_7425 [lysosome] => keratan sulfate I, degradation product 40 [lysosome] + N-acetylglucosamine [lysosome] | several | - | - | -
draw_prot_P07099 | 52.9482 prot_pool [peroxisome] => prot_P07099 [extracellular] | several | - | EPHX1 [unknown_171] | -
HMR_2459No2: (No2) | pmet_HMR_2459 [cytosol] + 0.000207452 prot_P07099 [extracellular] => 9,10-hydroxyoctadec-12(Z)-enoate [cytosol] | several | - | - | -
HMR_2460No2: (No2) | 0.000207452 prot_P07099 [extracellular] + pmet_HMR_2460 [endoplasmic reticulum] => 9,10-hydroxyoctadec-12(Z)-enoate [endoplasmic reticulum] | several | - | - | -
HMR_2465No2: (No2) | 0.000207452 prot_P07099 [extracellular] + pmet_HMR_2465 [cytosol] => 12,13-hydroxyoctadec-9(z)-enoate [cytosol] | several | - | - | -
HMR_2466No2: (No2) | 0.000207452 prot_P07099 [extracellular] + pmet_HMR_2466 [endoplasmic reticulum] => 12,13-hydroxyoctadec-9(z)-enoate [endoplasmic reticulum] | several | - | - | -
HMR_2562No2: (No2) | 0.000207452 prot_P07099 [extracellular] + pmet_HMR_2562 [cytosol] => 15-epi-lipoxin B5 [cytosol] | several | - | - | -
HMR_2563No2: (No2) | 0.000207452 prot_P07099 [extracellular] + pmet_HMR_2563 [cytosol] => 15-epi-lipoxin A5 [cytosol] + H+ [cytosol] | several | - | - | -
HMR_2573No2: (No2) | 0.000207452 prot_P07099 [extracellular] + pmet_HMR_2573 [endoplasmic reticulum] => 15-epi-lipoxin A5 [endoplasmic reticulum] + H+ [endoplasmic reticulum] | several | - | - | -
HMR_2574No2: (No2) | 0.000207452 prot_P07099 [extracellular] + pmet_HMR_2574 [endoplasmic reticulum] => 15-epi-lipoxin B5 [endoplasmic reticulum] | several | - | - | -
HMR_2579No2: (No2) | 0.000207452 prot_P07099 [extracellular] + pmet_HMR_2579 [peroxisome] => 15-epi-lipoxin A5 [peroxisome] + H+ [peroxisome] | several | - | - | -
HMR_2580No2: (No2) | 0.000207452 prot_P07099 [extracellular] + pmet_HMR_2580 [peroxisome] => 15-epi-lipoxin B5 [peroxisome] | several | - | - | -
HMR_0945No2: (No2) | 0.000207452 prot_P07099 [extracellular] + pmet_HMR_0945 [cytosol] => 5,6-DHET [cytosol] | several | - | - | -
HMR_0949No2: (No2) | 0.000207452 prot_P07099 [extracellular] + pmet_HMR_0949 [cytosol] => 8,9-DHET [cytosol] | several | - | - | -
HMR_0953No2: (No2) | 0.000207452 prot_P07099 [extracellular] + pmet_HMR_0953 [cytosol] => 11,12-DHET [cytosol] | several | - | - | -
HMR_0957No2: (No2) | 0.000207452 prot_P07099 [extracellular] + pmet_HMR_0957 [cytosol] => 14,15-DHET [cytosol] | several | - | - | -
HMR_1002No2: (No2) | 0.000207452 prot_P07099 [extracellular] + pmet_HMR_1002 [cytosol] => 15-epi-lipoxin A4 [cytosol] | several | - | - | -
HMR_1003No2: (No2) | 0.000207452 prot_P07099 [extracellular] + pmet_HMR_1003 [peroxisome] => 15-epi-lipoxin A4 [peroxisome] | several | - | - | -
HMR_1004No2: (No2) | 0.000207452 prot_P07099 [extracellular] + pmet_HMR_1004 [endoplasmic reticulum] => 15-epi-lipoxin A4 [endoplasmic reticulum] | several | - | - | -
HMR_1006No2: (No2) | 0.000207452 prot_P07099 [extracellular] + pmet_HMR_1006 [cytosol] => 15-epi-lipoxin B4 [cytosol] | several | - | - | -
HMR_1007No2: (No2) | 0.000207452 prot_P07099 [extracellular] + pmet_HMR_1007 [peroxisome] => 15-epi-lipoxin B4 [peroxisome] | several | - | - | -
HMR_1008No2: (No2) | 0.000207452 prot_P07099 [extracellular] + pmet_HMR_1008 [endoplasmic reticulum] => 15-epi-lipoxin B4 [endoplasmic reticulum] | several | - | - | -
HMR_1020No2: (No2) | 0.000207452 prot_P07099 [extracellular] + pmet_HMR_1020 [cytosol] => lipoxin B4 [cytosol] | several | - | - | -
HMR_1021No2: (No2) | 0.000207452 prot_P07099 [extracellular] + pmet_HMR_1021 [nucleus] => lipoxin B4 [nucleus] | several | - | - | -
HMR_1022No2: (No2) | 0.000207452 prot_P07099 [extracellular] + pmet_HMR_1022 [endoplasmic reticulum] => lipoxin B4 [endoplasmic reticulum] | several | - | - | -
HMR_1023No2: (No2) | 0.000207452 prot_P07099 [extracellular] + pmet_HMR_1023 [peroxisome] => lipoxin B4 [peroxisome] | several | - | - | -
HMR_1025No2: (No2) | 0.000207452 prot_P07099 [extracellular] + pmet_HMR_1025 [cytosol] => lipoxin A4 [cytosol] | several | - | - | -
HMR_1026No2: (No2) | 0.000207452 prot_P07099 [extracellular] + pmet_HMR_1026 [nucleus] => lipoxin A4 [nucleus] | several | - | - | -
HMR_1027No2: (No2) | 0.000207452 prot_P07099 [extracellular] + pmet_HMR_1027 [endoplasmic reticulum] => lipoxin A4 [endoplasmic reticulum] | several | - | - | -
HMR_1028No2: (No2) | 0.000207452 prot_P07099 [extracellular] + pmet_HMR_1028 [peroxisome] => lipoxin A4 [peroxisome] | several | - | - | -
HMR_1055No2: (No2) | 0.000207452 prot_P07099 [extracellular] + pmet_HMR_1055 [cytosol] => trioxilin A3 [cytosol] | several | - | - | -
HMR_1057No2: (No2) | 0.000207452 prot_P07099 [extracellular] + pmet_HMR_1057 [endoplasmic reticulum] => trioxilin A3 [endoplasmic reticulum] | several | - | - | -
HMR_1058No2: (No2) | 0.000207452 prot_P07099 [extracellular] + pmet_HMR_1058 [peroxisome] => trioxilin A3 [peroxisome] | several | - | - | -
HMR_6996No1: (No1) | benzo[a]pyrene-7,8-oxide [cytosol] + H2O [cytosol] + 0.000207452 prot_P07099 [extracellular] => benzo[a]pyrene-7,8-diol [cytosol] | several | - | - | -
HMR_6996_REVNo1: (reversible) (No1) | benzo[a]pyrene-7,8-diol [cytosol] + 0.000207452 prot_P07099 [extracellular] => benzo[a]pyrene-7,8-oxide [cytosol] + H2O [cytosol] | several | - | - | -
HMR_7004No1: (No1) | (1R,2S)-naphthalene 1,2-oxide [cytosol] + H2O [cytosol] + 0.000207452 prot_P07099 [extracellular] => 1,2-dihydronaphthalene-1,2-diol [cytosol] | several | - | - | -
HMR_7014No1: (No1) | (1S,2R)-naphthalene 1,2-oxide [cytosol] + H2O [cytosol] + 0.000207452 prot_P07099 [extracellular] => 1,2-dihydronaphthalene-1,2-diol [cytosol] | several | - | - | -
HMR_7023No1: (No1) | aflatoxin B1-exo-8,9-epoxide [cytosol] + H2O [cytosol] + 0.000207452 prot_P07099 [extracellular] => aflatoxin B1 diol [cytosol] | several | - | - | -
HMR_7042No1: (No1) | bromobenzene-3,4-oxide [cytosol] + H2O [cytosol] + 0.000207452 prot_P07099 [extracellular] => bromobenzene-3,4-dihydrodiol [cytosol] | several | - | - | -
HMR_7055No1: (No1) | 1a,11b-dihydro-4,9-dimethylbenz[a]anthra[3,4-b]oxirene [cytosol] + H2O [cytosol] + 0.000207452 prot_P07099 [extracellular] => trans-3,4-dihydro-3,4-dihydroxy-7,12-dimethylbenz[a]anthracene [cytosol] | several | - | - | -
HMR_7058No1: (No1) | 7,12-dimethylbenz[a]anthracene 5,6-oxide [cytosol] + H2O [cytosol] + 0.000207452 prot_P07099 [extracellular] => trans-5,6-dihydro-5,6-dihydroxy-7,12-dimethylbenz[a]anthracene [cytosol] | several | - | - | -
HMR_7081No1: (No1) | 1-nitronaphthalene-5,6-oxide [cytosol] + H2O [cytosol] + 0.000207452 prot_P07099 [extracellular] => 1-nitro-5,6-dihydroxy-dihydronaphthalene [cytosol] | several | - | - | -
HMR_2459_REVNo2: (reversible) (No2) | 0.000207452 prot_P07099 [extracellular] + pmet_HMR_2459_REV [cytosol] => 9(10)-EpOME [cytosol] + H2O [cytosol] | several | - | - | -
HMR_2460_REVNo2: (reversible) (No2) | 0.000207452 prot_P07099 [extracellular] + pmet_HMR_2460_REV [endoplasmic reticulum] => 9(10)-EpOME [endoplasmic reticulum] + H2O [endoplasmic reticulum] | several | - | - | -
HMR_2465_REVNo2: (reversible) (No2) | 0.000207452 prot_P07099 [extracellular] + pmet_HMR_2465_REV [cytosol] => 12(13)-EpOME [cytosol] + H2O [cytosol] | several | - | - | -
HMR_2466_REVNo2: (reversible) (No2) | 0.000207452 prot_P07099 [extracellular] + pmet_HMR_2466_REV [endoplasmic reticulum] => 12(13)-EpOME [endoplasmic reticulum] + H2O [endoplasmic reticulum] | several | - | - | -
HMR_1002_REVNo2: (reversible) (No2) | 0.000207452 prot_P07099 [extracellular] + pmet_HMR_1002_REV [cytosol] => (5S,6S)-epoxy-(15R)-hydroxy-ETE [cytosol] + H2O [cytosol] | several | - | - | -
HMR_1003_REVNo2: (reversible) (No2) | 0.000207452 prot_P07099 [extracellular] + pmet_HMR_1003_REV [peroxisome] => (5S,6S)-epoxy-(15R)-hydroxy-ETE [peroxisome] + H2O [peroxisome] | several | - | - | -
HMR_1004_REVNo2: (reversible) (No2) | 0.000207452 prot_P07099 [extracellular] + pmet_HMR_1004_REV [endoplasmic reticulum] => (5S,6S)-epoxy-(15R)-hydroxy-ETE [endoplasmic reticulum] + H2O [endoplasmic reticulum] | several | - | - | -
HMR_1006_REVNo2: (reversible) (No2) | 0.000207452 prot_P07099 [extracellular] + pmet_HMR_1006_REV [cytosol] => (5S,6S)-epoxy-(15R)-hydroxy-ETE [cytosol] + H2O [cytosol] | several | - | - | -
HMR_1007_REVNo2: (reversible) (No2) | 0.000207452 prot_P07099 [extracellular] + pmet_HMR_1007_REV [peroxisome] => (5S,6S)-epoxy-(15R)-hydroxy-ETE [peroxisome] + H2O [peroxisome] | several | - | - | -
HMR_1008_REVNo2: (reversible) (No2) | 0.000207452 prot_P07099 [extracellular] + pmet_HMR_1008_REV [endoplasmic reticulum] => (5S,6S)-epoxy-(15R)-hydroxy-ETE [endoplasmic reticulum] + H2O [endoplasmic reticulum] | several | - | - | -
HMR_1020_REVNo2: (reversible) (No2) | 0.000207452 prot_P07099 [extracellular] + pmet_HMR_1020_REV [cytosol] => 5,6-epoxytetraene [cytosol] + H2O [cytosol] | several | - | - | -
draw_prot_P07148 | 14.2081 prot_pool [peroxisome] => prot_P07148 [extracellular] | several | - | FABP1 [unknown_172] | -
HMR_0030No23: (No23) | pmet_HMR_0030 [cytosol] + 6.61376e-11 prot_P07148 [extracellular] => activation-ppara [nucleus] | several | - | - | -
HMR_0155No5: (No5) | 6.34196e-06 prot_P07148 [extracellular] + pmet_HMR_0155 [extracellular] => butyrate [cytosol] | several | - | - | -
HMR_0164No5: (No5) | 4.62963e-05 prot_P07148 [extracellular] + pmet_HMR_0164 [extracellular] => valeric acid [cytosol] | several | - | - | -
HMR_0167No5: (No5) | 4.62963e-05 prot_P07148 [extracellular] + pmet_HMR_0167 [extracellular] => hexanoic acid [cytosol] | several | - | - | -